One subsystem of blankName (saracardoso/Metabolic_Models), a genome-scale metabolic model of Homo sapiens: 572 reactions and 55 genes (part 3 of 4).

286. UDPRIBc
   H2O + NAD+ + UDP-glucuronate -> CO2 + NADH + udp-ribose  (cytosol) Closed in the default model.

287. PAPSitr
   PAPS [endoplasmic reticulum] -> PAPS [cytosol] Closed in the default model.

288. sulphation of acetaminophen in hepatocytes, EC 2.8.2.1
   PAPS + acetaminophen/paracetamol -> H+ + PAP + sulphate-conjugate-acetaminophen  (cytosol)
   Genes: SULT1A1
   Evidence: PMID 2088871, 11535246, 9194521, 11215692

289. efflux of acetaminophen-sulphate into hepatic vein
   ATP [cytosol] + H2O [cytosol] + sulphate-conjugate-acetaminophen [cytosol] -> ADP [cytosol] + H+ [cytosol] + Pi [cytosol] + sulphate-conjugate-acetaminophen [extracellular]
   Genes: ABCC3 or ABCC4
   Evidence: PMID 17640958

290. conjugation of cyclosporine with sulphate for excretion in hepatocytes
   PAPS + cyclosporine -> H+ + PAP + cyclosporine-sulphate  (cytosol)
   Evidence: PMID 8361996 Closed in the default model.

291. efflux of cyclosporine-sulphate into bile
   ATP [cytosol] + H2O [cytosol] + cyclosporine-sulphate [cytosol] -> ADP [cytosol] + H+ [cytosol] + Pi [cytosol] + cyclosporine-sulphate [extracellular]
   Evidence: PMID 8361996, 8595701, 3276417, 1788988 Closed in the default model.

292. efflux of cyclosporine-sulphate into hepatic vein
   cyclosporine-sulphate [cytosol] -> cyclosporine-sulphate [extracellular]
   Evidence: PMID 8361996, 8595701, 3276417, 1788988 Closed in the default model.

293. sulphation of thiomethyl-acetaminophen conjugate in hepatocytes
   PAPS + thiomethyl-conjugate-acetaminophen -> H+ + PAP + sulphate-conjugate of thiomethyl-acetaminophen  (cytosol)
   Evidence: PMID 1026559 Closed in the default model.

294. efflux of sulphate-thiomethyl-acetaminophen conjugate into hepatic vein
   ATP [cytosol] + H2O [cytosol] + sulphate-conjugate of thiomethyl-acetaminophen [cytosol] -> ADP [cytosol] + H+ [cytosol] + Pi [cytosol] + sulphate-conjugate of thiomethyl-acetaminophen [extracellular]
   Evidence: PMID 1026559, 11215692 Closed in the default model.

295. sulphation of thiomethyl-sulphoxide-conjugate of acetaminophen in hepatocytes
   PAPS + thiomethyl-sulphoxide-conjugate-acetaminophen -> H+ + PAP + thiomethyl-sulphoxide-acetaminophen-sulphate  (cytosol)
   Evidence: PMID 1026559 Closed in the default model.

296. efflux of thiomethyl-sulphoxide-acetaminophen-sulphate into hepatic vein
   ATP [cytosol] + H2O [cytosol] + thiomethyl-sulphoxide-acetaminophen-sulphate [cytosol] -> ADP [cytosol] + H+ [cytosol] + Pi [cytosol] + thiomethyl-sulphoxide-acetaminophen-sulphate [extracellular]
   Evidence: PMID 1026559, 11215692 Closed in the default model.

297. oxidation of tacrolimus in hepatocytes, EC 1.14.13.-, 1.14.14.1
   H+ + NADPH + O2 + Tacrolimus -> H2O + NADP+ + 12-HT or M-VI, 12-hydroxy tacrolimus  (endoplasmic reticulum)
   Genes: CYP3A5 or CYP3A4
   Evidence: PMID 16501005, 12190331, 7536652, 1382896, 17965516

298. 12HTACRitr
   12-HT or M-VI, 12-hydroxy tacrolimus [endoplasmic reticulum] <-> 12-HT or M-VI, 12-hydroxy tacrolimus [cytosol]

299. efflux of 12-hydroxy tacrolimus into intestinal lumen by ABC transporter
   ATP [cytosol] + H2O [cytosol] + 12-HT or M-VI, 12-hydroxy tacrolimus [cytosol] -> ADP [cytosol] + H+ [cytosol] + Pi [cytosol] + 12-HT or M-VI, 12-hydroxy tacrolimus [extracellular]
   Evidence: PMID 12190331 Closed in the default model.

300. exit of 12-hydroxy tacrolimus into portal blood
   12-HT or M-VI, 12-hydroxy tacrolimus [cytosol] <-> 12-HT or M-VI, 12-hydroxy tacrolimus [extracellular]
   Evidence: PMID 12676880, 8732283, 12676880

301. demethylation of 13-O-desmethyl-tacrolimus to 13,31-O-Didesmethyl-tacrolimus in hepatocytes
   H+ + SAH + 13-O-desmethyl tacrolimus, 13-DMT or M-I -> SAM + 13,31-O-Didesmethyl-tacrolimus  (endoplasmic reticulum)
   Evidence: PMID 12190331, 7536652, 17965516 Closed in the default model.

302. 13HTACRitr
   13,31-O-Didesmethyl-tacrolimus [endoplasmic reticulum] -> 13,31-O-Didesmethyl-tacrolimus [cytosol] Closed in the default model.

303. efflux of 13,31-O-Didesmethyl-tacrolimus into bile
   ATP [cytosol] + H2O [cytosol] + 13,31-O-Didesmethyl-tacrolimus [cytosol] -> ADP [cytosol] + H+ [cytosol] + Pi [cytosol] + 13,31-O-Didesmethyl-tacrolimus [extracellular]
   Evidence: PMID 10348790, 17965516, 12190331, 7534100 Closed in the default model.

304. exit of 13,31-O-Didesmethyl-tacrolimus into hepatic vein
   13,31-O-Didesmethyl-tacrolimus [cytosol] -> 13,31-O-Didesmethyl-tacrolimus [extracellular]
   Evidence: PMID 10348790, 17965516, 12190331, 7534100 Closed in the default model.

305. demethylation of 31-O-desmethyl-tacrolimus to 13,31-O-Didesmethyl-tacrolimus in hepatocytes
   H+ + SAH + 31-DMT or M-II, 31-O-desmethyl tacrolimus -> SAM + 13,31-O-Didesmethyl-tacrolimus  (endoplasmic reticulum)
   Evidence: PMID 12190331, 7536652, 17965516 Closed in the default model.

306. demthylation of tacrolimus to 13-O-desmethyl tacrolimus in hepatocytes
   H+ + SAH + Tacrolimus -> SAM + 13-O-desmethyl tacrolimus, 13-DMT or M-I  (endoplasmic reticulum)
   Evidence: PMID 16501005, 12190331, 7536652, 1382896 Closed in the default model.

307. demthylation of 13-O-desmethyl tacrolimus to 13,15-O-didesmethyl tacrolimus in hepatocytes
   H+ + SAH + 13-O-desmethyl tacrolimus, 13-DMT or M-I -> SAM + 13,15-O-didesmethyl tacrolimus  (endoplasmic reticulum)
   Evidence: PMID 16501005, 12190331, 7536652, 1382896 Closed in the default model.

308. 1513TACRitr
   13,15-O-didesmethyl tacrolimus [endoplasmic reticulum] -> 13,15-O-didesmethyl tacrolimus [cytosol] Closed in the default model.

309. efflux of 13,15-O-didesmethyl tacrolimus into intestinal lumen by ABC transporter
   ATP [cytosol] + H2O [cytosol] + 13,15-O-didesmethyl tacrolimus [cytosol] -> ADP [cytosol] + H+ [cytosol] + Pi [cytosol] + 13,15-O-didesmethyl tacrolimus [extracellular]
   Evidence: PMID 12190331 Closed in the default model.

310. exit of 13,15-O-didesmethyl tacrolimus into portal blood
   13,15-O-didesmethyl tacrolimus [cytosol] -> 13,15-O-didesmethyl tacrolimus [extracellular]
   Evidence: PMID 12676880, 8732283, 12676880 Closed in the default model.

311. 13DMTitr
   13-O-desmethyl tacrolimus, 13-DMT or M-I [endoplasmic reticulum] -> 13-O-desmethyl tacrolimus, 13-DMT or M-I [cytosol] Closed in the default model.

312. efflux of 13-O-desmethyl tacrolimus into intestinal lumen by ABC transporter
   ATP [cytosol] + H2O [cytosol] + 13-O-desmethyl tacrolimus, 13-DMT or M-I [cytosol] -> ADP [cytosol] + H+ [cytosol] + Pi [cytosol] + 13-O-desmethyl tacrolimus, 13-DMT or M-I [extracellular]
   Evidence: PMID 12190331 Closed in the default model.

313. exit of 13-O-desmethyl tacrolimus into portal blood
   13-O-desmethyl tacrolimus, 13-DMT or M-I [cytosol] -> 13-O-desmethyl tacrolimus, 13-DMT or M-I [extracellular]
   Evidence: PMID 12676880, 8732283, 12676880 Closed in the default model.

314. oxidation of 4-OH-midazolam to 1,4-Dihydroxy-midazolam in hepatocytes, EC 1.14.13.-, 1.14.14.1
   H+ + NADPH + O2 + 4-OH-midazolam -> H2O + NADP+ + 1,4-Dihydroxy-midazolam  (endoplasmic reticulum)
   Genes: CYP3A5 or CYP3A4
   Evidence: PMID 8689807, 3196361, 8185679, 18256203, 17635335

315. 14HMDZitr
   1,4-Dihydroxy-midazolam [endoplasmic reticulum] <-> 1,4-Dihydroxy-midazolam [cytosol]

316. efflux of 1,4-Dihydroxy-midazolam into hepatic vein
   1,4-Dihydroxy-midazolam [cytosol] <-> 1,4-Dihydroxy-midazolam [extracellular]
   Evidence: PMID 18256203, 7199324

317. oxidation of 1-OH-midazolam to 1,4-Dihydroxy-midazolam in hepatocytes, EC 1.14.13.-, 1.14.14.1
   H+ + NADPH + O2 + 1'-OH-midazolam -> H2O + NADP+ + 1,4-Dihydroxy-midazolam  (endoplasmic reticulum)
   Genes: CYP3A5 or CYP3A4
   Evidence: PMID 8689807, 3196361, 8185679, 18256203, 17635335

318. demthylation of 15-O-desmethyl tacrolimus to 13,15-O-didesmethyl tacrolimus in hepatocytes
   H+ + SAH + 15-DMT or M-III, 15-O-desmethyl tacrolimus -> SAM + 13,15-O-didesmethyl tacrolimus  (endoplasmic reticulum)
   Evidence: PMID 12190331, 7536652, 17965516 Closed in the default model.

319. demethylation of 15-O-desmethyl tacrolimus to 15, 31-O-Didesmethyl-tacrolimus in hepatocytes
   H+ + SAH + 15-DMT or M-III, 15-O-desmethyl tacrolimus -> SAM + 15,31-O-Didesmethyl-tacrolimus  (endoplasmic reticulum)
   Evidence: PMID 12190331, 7536652, 17965516 Closed in the default model.

320. 1531TACRitr
   15,31-O-Didesmethyl-tacrolimus [endoplasmic reticulum] -> 15,31-O-Didesmethyl-tacrolimus [cytosol] Closed in the default model.

321. efflux of 15, 31-O-Didesmethyl-tacrolimus into bile
   ATP [cytosol] + H2O [cytosol] + 15,31-O-Didesmethyl-tacrolimus [cytosol] -> ADP [cytosol] + H+ [cytosol] + Pi [cytosol] + 15,31-O-Didesmethyl-tacrolimus [extracellular]
   Evidence: PMID 10348790, 17965516, 12190331, 7534100 Closed in the default model.

322. exit of 15, 31-O-Didesmethyl-tacrolimus into hepatic vein
   15,31-O-Didesmethyl-tacrolimus [cytosol] -> 15,31-O-Didesmethyl-tacrolimus [extracellular]
   Evidence: PMID 10348790, 17965516, 12190331, 7534100 Closed in the default model.

323. demethylation of 31-O-desmethyl tacrolimus to 15, 31-O-Didesmethyl-tacrolimus in hepatocytes
   H+ + SAH + 31-DMT or M-II, 31-O-desmethyl tacrolimus -> SAM + 15,31-O-Didesmethyl-tacrolimus  (endoplasmic reticulum)
   Evidence: PMID 12190331, 7536652, 17965516 Closed in the default model.

324. demethylation of tacrolimus to 15-O-desmethyl tacrolimus in hepatocytes
   H+ + SAH + Tacrolimus -> SAM + 15-DMT or M-III, 15-O-desmethyl tacrolimus  (endoplasmic reticulum)
   Evidence: PMID 16501005, 12190331, 7536652, 1382896 Closed in the default model.

325. 15DMTitr
   15-DMT or M-III, 15-O-desmethyl tacrolimus [endoplasmic reticulum] -> 15-DMT or M-III, 15-O-desmethyl tacrolimus [cytosol] Closed in the default model.

326. efflux of 15-O-desmethyl tacrolimus into intestinal lumen by ABC transporter
   ATP [cytosol] + H2O [cytosol] + 15-DMT or M-III, 15-O-desmethyl tacrolimus [cytosol] -> ADP [cytosol] + H+ [cytosol] + Pi [cytosol] + 15-DMT or M-III, 15-O-desmethyl tacrolimus [extracellular]
   Evidence: PMID 12190331 Closed in the default model.

327. exit of 15-O-desmethyl tacrolimus into portal blood
   15-DMT or M-III, 15-O-desmethyl tacrolimus [cytosol] -> 15-DMT or M-III, 15-O-desmethyl tacrolimus [extracellular]
   Evidence: PMID 12676880, 8732283, 12676880 Closed in the default model.

328. glucuronidation of 1-OH-midazolam in enterocytes
   UDP-glucuronate + 1'-OH-midazolam -> H+ + UDP + 1'-OH-midazolam-glucuronide  (endoplasmic reticulum)
   Genes: UGT2B4 or UGT2B7 or UGT1A4
   Evidence: PMID 17998299 Closed in the default model.

329. 1HMDGLUCitr
   1'-OH-midazolam-glucuronide [endoplasmic reticulum] -> 1'-OH-midazolam-glucuronide [cytosol] Closed in the default model.

330. oxidation of midazolam to 1-OH-midazolam in hepatocytes, EC 1.14.13.-, 1.14.14.1
   H+ + NADPH + O2 + Midazolam -> H2O + NADP+ + 1'-OH-midazolam  (endoplasmic reticulum)
   Genes: CYP3A5 or CYP3A4
   Evidence: PMID 8689807, 3196361, 8185679, 18256203, 17635335

331. 1OHMDZitr
   1'-OH-midazolam [endoplasmic reticulum] -> 1'-OH-midazolam [cytosol] Closed in the default model.

332. efflux of 1-OH-midazolam into portal blood
   1'-OH-midazolam [cytosol] -> 1'-OH-midazolam [extracellular]
   Evidence: PMID 17498391 Closed in the default model.

333. demethylation of tacrolimus to 31-O-desmethyl tacrolimus in hepatocytes
   H+ + SAH + Tacrolimus -> SAM + 31-DMT or M-II, 31-O-desmethyl tacrolimus  (endoplasmic reticulum)
   Evidence: PMID 16501005, 12190331, 7536652, 1382896 Closed in the default model.

334. 31DMTitr
   31-DMT or M-II, 31-O-desmethyl tacrolimus [endoplasmic reticulum] -> 31-DMT or M-II, 31-O-desmethyl tacrolimus [cytosol] Closed in the default model.

335. efflux of 31-O-desmethyl tacrolimus into intestinal lumen by ABC transporter
   ATP [cytosol] + H2O [cytosol] + 31-DMT or M-II, 31-O-desmethyl tacrolimus [cytosol] -> ADP [cytosol] + H+ [cytosol] + Pi [cytosol] + 31-DMT or M-II, 31-O-desmethyl tacrolimus [extracellular]
   Evidence: PMID 12190331 Closed in the default model.

336. exit of 31-O-desmethyl tacrolimus into portal blood
   31-DMT or M-II, 31-O-desmethyl tacrolimus [cytosol] -> 31-DMT or M-II, 31-O-desmethyl tacrolimus [extracellular]
   Evidence: PMID 12676880, 8732283, 12676880 Closed in the default model.

337. formation of 3,5-dihydrodoil simvastatin, EC 1.14.13.-, 1.14.14.1
   H+ + NADPH + O2 + simvastatin lactone form -> NADP+ + 3',5'-dihydrodiol-simvastatin-lactone form  (endoplasmic reticulum)
   Genes: CYP2D6 or CYP3A5 or CYP2C8 or CYP3A4
   Evidence: PMID 9321523

338. 35DSMVitr
   3',5'-dihydrodiol-simvastatin-lactone form [endoplasmic reticulum] <-> 3',5'-dihydrodiol-simvastatin-lactone form [cytosol]

339. efflux of 3,5-dihydrodiol-simvastatin-lactone form into bile
   ATP [cytosol] + H2O [cytosol] + 3',5'-dihydrodiol-simvastatin-lactone form [cytosol] -> ADP [cytosol] + H+ [cytosol] + Pi [cytosol] + 3',5'-dihydrodiol-simvastatin-lactone form [extracellular]

340. conversion of 3-hydroxy-lovastatin lactone to acid form, EC 3.1.1.2
   H2O + 3''-hydroxy-lovastatin lactone form -> H+ + 3''-hydroxy-lovastatin acid form  (cytosol)
   Genes: PON3
   Evidence: PMID 1929403

341. release of 3-hydroxy-lovastatin acid form into bile
   ATP [cytosol] + H2O [cytosol] + 3''-hydroxy-lovastatin acid form [cytosol] -> ADP [cytosol] + H+ [cytosol] + Pi [cytosol] + 3''-hydroxy-lovastatin acid form [extracellular]
   Evidence: PMID 1929403

342. conversion of 3-hydroxy simvastatin lactone to acid form, EC 3.1.1.2
   H2O + 3'-hydroxy-simvastatin-lactone form -> H+ + 3'-hydroxy-simvastatin-acid form  (cytosol)
   Genes: PON3
   Evidence: PMID 1976071, 9321523

343. efflux of 3-hydroxy-simvastatin-acid form into bile
   ATP [cytosol] + H2O [cytosol] + 3'-hydroxy-simvastatin-acid form [cytosol] -> ADP [cytosol] + H+ [cytosol] + Pi [cytosol] + 3'-hydroxy-simvastatin-acid form [extracellular]

344. acid catalyzed rearrangement of 6-beta-hydroxy-simvastatin to 3-hydroxy simvastatin, EC 1.14.13.-, 1.14.14.1
   6'-beta-hydroxy simvastatin lactone -> 3'-hydroxy-simvastatin-lactone form  (endoplasmic reticulum)
   Genes: CYP2D6 or CYP3A5 or CYP2C8 or CYP3A4
   Evidence: PMID 9321523, 9804052, 1976071, 1971563, 15998357, 9217719, 16388406

345. 3HSMVitr
   3'-hydroxy-simvastatin-lactone form [endoplasmic reticulum] <-> 3'-hydroxy-simvastatin-lactone form [cytosol]

346. oxidation of acetaminophen to 3-OH-acetaminophen in hepatocytes, EC 1.14.13.-
   H+ + NADPH + O2 + acetaminophen/paracetamol -> H2O + NADP+ + 3-hydroxy-acetaminophen  (endoplasmic reticulum)
   Genes: CYP2E1 or CYP2A6
   Evidence: PMID 11095574 Closed in the default model.

347. excretion of 4-beta-OH-gliclazide into bile
   ATP [cytosol] + H2O [cytosol] + 4-beta-OH-gliclazide [cytosol] -> ADP [cytosol] + H+ [cytosol] + Pi [cytosol] + 4-beta-OH-gliclazide [extracellular]
   Evidence: PMID 1794262 Closed in the default model.

348. oxidation of gliclazide to 4-beta-OH-gliclazide in hepatocytes
   H+ + NADPH + O2 + Gliclazide -> H2O + NADP+ + 4-beta-OH-gliclazide  (endoplasmic reticulum)
   Evidence: PMID 18204476, 1794262, 17517049, 8825191, 3984386 Closed in the default model.

349. 4BHGLZitr
   4-beta-OH-gliclazide [endoplasmic reticulum] -> 4-beta-OH-gliclazide [cytosol] Closed in the default model.

350. excretion of 4-beta-OH-gliclazide into hepatic vein
   4-beta-OH-gliclazide [cytosol] -> 4-beta-OH-gliclazide [extracellular]
   Evidence: PMID 8825191 Closed in the default model.

351. efflux of 4-OH-midazolam-glucuronide into hepatic vein
   4-OH-midazolam-glucuronide [cytosol] -> 4-OH-midazolam-glucuronide [extracellular]
   Evidence: PMID 18256203, 7199324 Closed in the default model.

352. glucuronidation of 4-OH-midazolam in enterocytes
   UDP-glucuronate + 4-OH-midazolam -> H+ + UDP + 4-OH-midazolam-glucuronide  (endoplasmic reticulum)
   Genes: UGT2B4 or UGT2B7 or UGT1A4
   Evidence: PMID 8689807, 3196361, 8185679, 18256203, 17998299 Closed in the default model.

353. 4HMDGLUCitr
   4-OH-midazolam-glucuronide [endoplasmic reticulum] -> 4-OH-midazolam-glucuronide [cytosol] Closed in the default model.

354. oxidation of midazolam to 4-OH-midazolam in hepatocytes, EC 1.14.13.-, 1.14.14.1
   H+ + NADPH + O2 + Midazolam -> H2O + NADP+ + 4-OH-midazolam  (endoplasmic reticulum)
   Genes: CYP3A5 or CYP3A4
   Evidence: PMID 8689807, 3196361, 8185679, 18256203, 17635335

355. 4OHMDZitr
   4-OH-midazolam [endoplasmic reticulum] -> 4-OH-midazolam [cytosol] Closed in the default model.

356. efflux of 4-OH-midazolam into hepatic vein
   4-OH-midazolam [cytosol] -> 4-OH-midazolam [extracellular]
   Evidence: PMID 18256203, 7199324 Closed in the default model.

357. excretion of 6-alpha-OH-gliclazide into bile
   ATP [cytosol] + H2O [cytosol] + 6-alpha-OH-gliclazide [cytosol] -> ADP [cytosol] + H+ [cytosol] + Pi [cytosol] + 6-alpha-OH-gliclazide [extracellular]
   Evidence: PMID 1794262 Closed in the default model.

358. oxidation of gliclazide to 6-alpha-OH-gliclazide in hepatocytes
   H+ + NADPH + O2 + Gliclazide -> H2O + NADP+ + 6-alpha-OH-gliclazide  (endoplasmic reticulum)
   Evidence: PMID 18204476, 1794262, 17517049, 8825191, 3984386 Closed in the default model.

359. 6AHGLZitr
   6-alpha-OH-gliclazide [endoplasmic reticulum] -> 6-alpha-OH-gliclazide [cytosol] Closed in the default model.

360. excretion of 6-alpha-OH-gliclazide into hepatic vein
   6-alpha-OH-gliclazide [cytosol] -> 6-alpha-OH-gliclazide [extracellular]
   Evidence: PMID 8825191 Closed in the default model.

361. excretion of 6-beta-OH-gliclazide into bile
   ATP [cytosol] + H2O [cytosol] + 6-beta-OH-gliclazide [cytosol] -> ADP [cytosol] + H+ [cytosol] + Pi [cytosol] + 6-beta-OH-gliclazide [extracellular]
   Evidence: PMID 1794262 Closed in the default model.

362. excretion of 6-beta-OH-gliclazide-glucuronide into bile
   ATP [cytosol] + H2O [cytosol] + 6-beta-OH-gliclazide-glucuronide [cytosol] -> ADP [cytosol] + H+ [cytosol] + Pi [cytosol] + 6-beta-OH-gliclazide-glucuronide [extracellular]
   Evidence: PMID 1794262 Closed in the default model.

363. glucuronidation of 6-beta-OH-gliclazide-glucuronide in hepatocytes
   UDP-glucuronate + 6-beta-OH-gliclazide -> H+ + UDP + 6-beta-OH-gliclazide-glucuronide  (endoplasmic reticulum)
   Evidence: PMID 3984386 Closed in the default model.

364. 6BHGLZGLCitr
   6-beta-OH-gliclazide-glucuronide [endoplasmic reticulum] -> 6-beta-OH-gliclazide-glucuronide [cytosol] Closed in the default model.

365. excretion of 6-beta-OH-gliclazide-glucuronide into hepatic vein
   6-beta-OH-gliclazide-glucuronide [cytosol] -> 6-beta-OH-gliclazide-glucuronide [extracellular]
   Evidence: PMID 8825191 Closed in the default model.

366. oxidation of gliclazide to 6-beta-OH-gliclazide in hepatocytes, EC 1.14.13.-, 1.14.14.1
   H+ + NADPH + O2 + Gliclazide -> H2O + NADP+ + 6-beta-OH-gliclazide  (endoplasmic reticulum)
   Genes: CYP2D6 or CYP2C9 or CYP2C8 or CYP2C19
   Evidence: PMID 18204476, 1794262, 17517049, 8825191, 3984386 Closed in the default model.

367. 6BHGLZitr
   6-beta-OH-gliclazide [endoplasmic reticulum] -> 6-beta-OH-gliclazide [cytosol] Closed in the default model.

368. excretion of 6-beta-OH-gliclazide into hepatic vein
   6-beta-OH-gliclazide [cytosol] -> 6-beta-OH-gliclazide [extracellular]
   Evidence: PMID 8825191 Closed in the default model.

369. oxidation of 6-exomethylene simvastatin to 6-beta-hydroxy carboxy simvastatin lactone form, EC 1.14.13.-, 1.14.14.1
   NADPH + 2 O2 + 6'-exomethylene-simvastatin-lactone form -> H2O2 + NADP+ + 6'-beta-carboxy-simvastatin-lactone form  (endoplasmic reticulum)
   Genes: CYP2D6 or CYP3A5 or CYP2C8 or CYP3A4
   Evidence: PMID 9321523, 9804052, 1976071, 1971563, 15998357, 9217719, 16388406

370. oxidation of 6-exomethylene simvastatin to 6-beta-hydroxy methyl simvastatin, EC 1.14.13.-, 1.14.14.1
   H+ + H2O + NADPH + O2 + 6'-exomethylene-simvastatin-lactone form -> H2O2 + NADP+ + 6'-beta-hydroxy-methyl-simvastatin-lactone form  (endoplasmic reticulum)
   Genes: CYP2D6 or CYP3A5 or CYP2C8 or CYP3A4
   Evidence: PMID 9321523, 9804052, 1976071, 1971563, 15998357, 9217719, 16388406

371. conversion of 6-beta-hydroxy simvastatin lactone to acid form, EC 3.1.1.2
   H2O + 6'-beta-hydroxy simvastatin lactone -> H+ + 6'-beta-hydroxy simvastatin acid  (cytosol)
   Genes: PON3
   Evidence: PMID 1976071, 9321523 Closed in the default model.

372. efflux of 6-beta-hydroxy simvastatin acid into bile
   ATP [cytosol] + H2O [cytosol] + 6'-beta-hydroxy simvastatin acid [cytosol] -> ADP [cytosol] + H+ [cytosol] + Pi [cytosol] + 6'-beta-hydroxy simvastatin acid [extracellular] Closed in the default model.

373. oxidation of simvastatin to 6-beta-hydroxy simvastatin, EC 1.14.13.-, 1.14.14.1
   H+ + NADPH + O2 + simvastatin lactone form -> H2O + NADP+ + 6'-beta-hydroxy simvastatin lactone  (endoplasmic reticulum)
   Genes: CYP2D6 or CYP3A5 or CYP2C8 or CYP3A4
   Evidence: PMID 9321523, 9804052, 1976071, 1971563, 15998357, 9217719, 16388406

374. 6HSMVitr
   6'-beta-hydroxy simvastatin lactone [endoplasmic reticulum] -> 6'-beta-hydroxy simvastatin lactone [cytosol] Closed in the default model.

375. oxidation of simvastatin to 6-exomethylene lactone form, EC 1.14.13.-, 1.14.14.1
   H+ + NADPH + O2 + simvastatin lactone form -> 2 H2O + NADP+ + 6'-exomethylene-simvastatin-lactone form  (endoplasmic reticulum)
   Genes: CYP2D6 or CYP3A5 or CYP2C8 or CYP3A4
   Evidence: PMID 9321523, 9804052, 1976071, 1971563, 15998357, 9217719, 16388406

376. excretion of 7-alpha-OH-gliclazide into bile
   ATP [cytosol] + H2O [cytosol] + 7-alpha-OH-gliclazide [cytosol] -> ADP [cytosol] + H+ [cytosol] + Pi [cytosol] + 7-alpha-OH-gliclazide [extracellular]
   Evidence: PMID 1794262 Closed in the default model.

377. oxidation of gliclazide to 7-alpha-OH-gliclazide in hepatocytes
   H+ + NADPH + O2 + Gliclazide -> H2O + NADP+ + 7-alpha-OH-gliclazide  (endoplasmic reticulum)
   Evidence: PMID 18204476, 1794262, 17517049, 8825191, 3984386 Closed in the default model.

378. 7AHGLZitr
   7-alpha-OH-gliclazide [endoplasmic reticulum] -> 7-alpha-OH-gliclazide [cytosol] Closed in the default model.

379. excretion of 7-alpha-OH-gliclazide into hepatic vein
   7-alpha-OH-gliclazide [cytosol] -> 7-alpha-OH-gliclazide [extracellular]
   Evidence: PMID 8825191 Closed in the default model.

380. excretion of 7-beta-OH-gliclazide into bile
   ATP [cytosol] + H2O [cytosol] + 7-beta-OH-gliclazide [cytosol] -> ADP [cytosol] + H+ [cytosol] + Pi [cytosol] + 7-beta-OH-gliclazide [extracellular]
   Evidence: PMID 1794262 Closed in the default model.

381. excretion of 7-beta-OH-gliclazide-glucuronide into bile
   ATP [cytosol] + H2O [cytosol] + 7-beta-OH-gliclazide-glucuronide [cytosol] -> ADP [cytosol] + H+ [cytosol] + Pi [cytosol] + 7-beta-OH-gliclazide-glucuronide [extracellular]
   Evidence: PMID 1794262 Closed in the default model.

382. glucuronidation of 7-beta-OH-gliclazide-glucuronide in hepatocytes
   UDP-glucuronate + 7-beta-OH-gliclazide -> H+ + UDP + 7-beta-OH-gliclazide-glucuronide  (endoplasmic reticulum)
   Evidence: PMID 3984386 Closed in the default model.

383. 7BHGLZGLCitr
   7-beta-OH-gliclazide-glucuronide [endoplasmic reticulum] -> 7-beta-OH-gliclazide-glucuronide [cytosol] Closed in the default model.

384. excretion of 7-beta-OH-gliclazide-glucuronide into hepatic vein
   7-beta-OH-gliclazide-glucuronide [cytosol] -> 7-beta-OH-gliclazide-glucuronide [extracellular]
   Evidence: PMID 8825191 Closed in the default model.

385. oxidation of gliclazide to 7-beta-OH-gliclazide in hepatocytes, EC 1.14.13.-, 1.14.14.1
   H+ + NADPH + O2 + Gliclazide -> H2O + NADP+ + 7-beta-OH-gliclazide  (endoplasmic reticulum)
   Genes: CYP2C9 or CYP2C8 or CYP2C19
   Evidence: PMID 18204476, 1794262, 17517049, 8825191, 3984386 Closed in the default model.

386. 7BHGLZitr
   7-beta-OH-gliclazide [endoplasmic reticulum] -> 7-beta-OH-gliclazide [cytosol] Closed in the default model.

387. excretion of 7-beta-OH-gliclazide into hepatic vein
   7-beta-OH-gliclazide [cytosol] -> 7-beta-OH-gliclazide [extracellular]
   Evidence: PMID 8825191 Closed in the default model.

388. efflux of acetaminophen by P-gp from the enterocytes into lumen, EC 3.6.3.44
   ATP [cytosol] + H2O [cytosol] + acetaminophen/paracetamol [cytosol] -> ADP [cytosol] + H+ [cytosol] + Pi [cytosol] + acetaminophen/paracetamol [extracellular]
   Genes: ABCB1
   Evidence: PMID 16930294, 20955690

389. uptake of acetaminophen by enterocytes
   acetaminophen/paracetamol [extracellular] <-> acetaminophen/paracetamol [cytosol]
   Evidence: PMID 8165189, 34689

390. ACMPitr
   acetaminophen/paracetamol [cytosol] -> acetaminophen/paracetamol [endoplasmic reticulum] Closed in the default model.

391. glucuronidation of acetaminophen in hepatocytes, EC 2.4.1.17
   UDP-glucuronate + acetaminophen/paracetamol -> H+ + UDP + Acetaminophen glucuronide  (endoplasmic reticulum)
   Genes: UGT1A6 or UGT1A9 or UGT1A1
   Evidence: PMID 11714888, 11215692 Closed in the default model.

392. ACMPGLUitr
   Acetaminophen glucuronide [endoplasmic reticulum] -> Acetaminophen glucuronide [cytosol] Closed in the default model.

393. efflux of acetaminophen-glucuronide-conjugate from enterocytes into portal blood
   ATP [cytosol] + H2O [cytosol] + Acetaminophen glucuronide [cytosol] -> ADP [cytosol] + H+ [cytosol] + Pi [cytosol] + Acetaminophen glucuronide [extracellular]
   Genes: ABCC3

394. uptake of acetaminophen-glucuronide-conjugate by the hepatocytes
   ATP [cytosol] + H2O [cytosol] + Acetaminophen glucuronide [extracellular] -> ADP [cytosol] + H+ [cytosol] + Pi [cytosol] + Acetaminophen glucuronide [cytosol]
   Genes: ABCC3

395. NAPQIhr
   H+ + NADPH + O2 + acetaminophen/paracetamol -> 2 H2O + NADP+ + NAPQI  (endoplasmic reticulum) Closed in the default model.

396. TMACMPhr
   5 H+ + 6 NADPH + O2 + SAM + NAPQI + PAPS -> 5 H2O + 6 NADP+ + SAH + thiomethyl-conjugate-acetaminophen + PAP  (endoplasmic reticulum) Closed in the default model.

397. PAPitr
   PAP [endoplasmic reticulum] -> PAP [cytosol] Closed in the default model.

398. glucuronidation of thiomethyl-acetaminophen conjugate in hepatocytes
   UDP-glucuronate + thiomethyl-conjugate-acetaminophen -> H+ + UDP + glucuronide-thiomethyl-acetaminophen conjugate  (endoplasmic reticulum)
   Evidence: PMID 1026559 Closed in the default model.

399. formation of thiomethyl-sulphoxide-conjugate of acetaminophen in hepatocytes
   H+ + NADPH + O2 + thiomethyl-conjugate-acetaminophen -> H2O + NADP+ + thiomethyl-sulphoxide-conjugate-acetaminophen  (endoplasmic reticulum)
   Evidence: PMID 11215692 Closed in the default model.

400. glucuronidation of thiomethyl-sulphoxide-conjugate of acetaminophen in hepatocytes
   UDP-glucuronate + thiomethyl-sulphoxide-conjugate-acetaminophen -> H+ + UDP + thiomethyl-sulphoxide-acetaminophen-glucuronide  (endoplasmic reticulum)
   Evidence: PMID 1026559 Closed in the default model.

401. THSACMPitr
   thiomethyl-sulphoxide-conjugate-acetaminophen [endoplasmic reticulum] -> thiomethyl-sulphoxide-conjugate-acetaminophen [cytosol] Closed in the default model.

402. TMACMPitr
   thiomethyl-conjugate-acetaminophen [endoplasmic reticulum] -> thiomethyl-conjugate-acetaminophen [cytosol] Closed in the default model.

403. uptake of acetaminophen by the hepatocytes
   ATP [cytosol] + H2O [cytosol] + acetaminophen/paracetamol [extracellular] -> ADP [cytosol] + H+ [cytosol] + Pi [cytosol] + acetaminophen/paracetamol [cytosol]
   Genes: ABCC3

404. uptake of acetaminophen-glutathione-conjugate into the enterocytes
   acetaminophen-glutathione-conjugate [extracellular] -> acetaminophen-glutathione-conjugate [cytosol]
   Evidence: PMID 533560 Closed in the default model.

405. efflux of acetaminophen-glutathione-conjugate from enterocytes into portal blood
   ATP [cytosol] + H2O [cytosol] + acetaminophen-glutathione-conjugate [cytosol] -> ADP [cytosol] + H+ [cytosol] + Pi [cytosol] + acetaminophen-glutathione-conjugate [extracellular]
   Genes: ABCC3

406. uptake of acetaminophen-glutathione-conjugate by the hepatocytes
   ATP [cytosol] + H2O [cytosol] + acetaminophen-glutathione-conjugate [extracellular] -> ADP [cytosol] + H+ [cytosol] + Pi [cytosol] + acetaminophen-glutathione-conjugate [cytosol]
   Genes: ABCC3

407. ACMPGLUTitr
   acetaminophen-glutathione-conjugate [cytosol] -> acetaminophen-glutathione-conjugate [endoplasmic reticulum] Closed in the default model.

408. ACMPGLUTTRsc
   acetaminophen-glutathione-conjugate -> glutamate + cysteine-conjugate-acetaminophen + glycine  (endoplasmic reticulum) Closed in the default model.

409. GLYitr
   glycine [endoplasmic reticulum] -> glycine [cytosol] Closed in the default model.

410. CYSACMPitr
   cysteine-conjugate-acetaminophen [endoplasmic reticulum] -> cysteine-conjugate-acetaminophen [cytosol] Closed in the default model.

411. acetylation of cysteine-conjugate-acetaminophen in hepatocytes
   acetyl-CoA + cysteine-conjugate-acetaminophen -> CoA + H+ + acetaminophen-mercapturate-conjugate/N-acetyl-cysteine-acetaminophen  (cytosol)
   Evidence: PMID 11215692 Closed in the default model.

412. efflux of acetaminophen-mercapturate-conjugate from enterocytes into portal blood
   ATP [cytosol] + H2O [cytosol] + acetaminophen-mercapturate-conjugate/N-acetyl-cysteine-acetaminophen [cytosol] -> ADP [cytosol] + H+ [cytosol] + Pi [cytosol] + acetaminophen-mercapturate-conjugate/N-acetyl-cysteine-acetaminophen [extracellular]
   Genes: ABCC3

413. uptake of acetaminophen-mercapturate-conjugate by the hepatocytes
   ATP [cytosol] + H2O [cytosol] + acetaminophen-mercapturate-conjugate/N-acetyl-cysteine-acetaminophen [extracellular] -> ADP [cytosol] + H+ [cytosol] + Pi [cytosol] + acetaminophen-mercapturate-conjugate/N-acetyl-cysteine-acetaminophen [cytosol]
   Genes: ABCC3

414. efflux of cysteine-conjugate-acetaminophen into hepatic vein
   ATP [cytosol] + H2O [cytosol] + cysteine-conjugate-acetaminophen [cytosol] -> ADP [cytosol] + H+ [cytosol] + Pi [cytosol] + cysteine-conjugate-acetaminophen [extracellular]
   Evidence: PMID 1026559, 11215692 Closed in the default model.

415. alternative pathway for formation of AM19 from AM1 in hepatocytes, EC 1.14.13.-, 1.14.14.1
   H+ + NADPH + O2 + AM1 (cyclosporine) -> H2O + NADP+ + AM19 (cyclosporine)  (endoplasmic reticulum)
   Genes: CYP3A5 or CYP3A4
   Evidence: PMID 8595701

416. AM19CSitr
   AM19 (cyclosporine) [endoplasmic reticulum] <-> AM19 (cyclosporine) [cytosol]

417. efflux of AM19-cyclosporine into bile
   ATP [cytosol] + H2O [cytosol] + AM19 (cyclosporine) [cytosol] -> ADP [cytosol] + H+ [cytosol] + Pi [cytosol] + AM19 (cyclosporine) [extracellular]
   Evidence: PMID 8361996, 8595701, 3276417, 1788988 Closed in the default model.

418. efflux of AM19-cyclosporine into hepatic vein
   AM19 (cyclosporine) [cytosol] <-> AM19 (cyclosporine) [extracellular]
   Evidence: PMID 8361996, 8595701, 3276417, 1788988

419. oxidation of AM9 to AM19 (cyclosporine) in hepatocytes
   H+ + NADPH + O2 + AM9 (cyclosporine) -> H2O + NADP+ + AM19 (cyclosporine)  (endoplasmic reticulum)
   Evidence: PMID 8361996, 2568911, 10503812 Closed in the default model.

420. demethylation of AM1A to AM1A4N in hepatocytes
   H+ + SAH + AM1A (cyclosporine) -> SAM + AM1A4N (cyclosporine)  (cytosol)
   Evidence: PMID 8361996, 2568911, 10503812 Closed in the default model.

421. efflux of AM1A4N-cyclosporine into bile
   ATP [cytosol] + H2O [cytosol] + AM1A4N (cyclosporine) [cytosol] -> ADP [cytosol] + H+ [cytosol] + Pi [cytosol] + AM1A4N (cyclosporine) [extracellular]
   Evidence: PMID 1788988, 8361996, 8595701, 3276417 Closed in the default model.

422. oxidation of AM1c to AM1Ac in hepatocytes (alternative mechanism)
   O2 + AM1c (cyclosporine) -> H+ + H2O + AM1Ac (cyclosporine)  (endoplasmic reticulum)
   Evidence: PMID 8595701, 8361996 Closed in the default model.

Subsystem: Drug metabolism